# Exopolysaccharide biosynthesis - Listeria monocytogenes HCC23 (serotype 4a)
KEGG pathway lmh00543
Organism: Listeria monocytogenes HCC23 (serotype 4a) (Prokaryotes > Bacteria > Bacilli > Listeria)
Genes are placed on KEGG's reference pathway by orthology. The organism may not use every step.
Class: Metabolism > Glycan biosynthesis and metabolism

[Genes]
- LMHCC_1663: probable undecaprenyl-phosphate N-acetylglucosaminyl 1-phosphatetransferase (UDP-GlcNAc:undecaprenyl-P GlcNAc 1-Ptransferase) [K02851; EC 2.7.8.33, 2.7.8.35]
- LMHCC_0080: probable undecaprenyl-phosphate N-acetylglucosaminyl 1-phosphatetransferase (UDP-GlcNAc:undecaprenyl-P GlcNAc 1-Ptransferase) [K02851; EC 2.7.8.33, 2.7.8.35]
- cysE (LMHCC_2401): serine O-acetyltransferase [K00640; EC 2.3.1.30]
